# Fructose and mannose metabolism - Erwinia sp. Ejp617
KEGG pathway erj00051
Organism: Erwinia sp. Ejp617 (Prokaryotes > Bacteria > Enterobacteria > Erwinia)
Projected from a reference pathway through KEGG orthologs, so not all of it need apply to this organism.
Class: Metabolism > Carbohydrate metabolism

## Reactions
D-Fructose => D-Fructose 6-phosphate. ATP + D-Fructose <=> ADP + D-Fructose 6-phosphate (R00760, EC 2.7.1.4). Catalysed by fructokinase: scrK (EJP617_27620).
D-Fructose 6-phosphate => D-Fructose 1,6-bisphosphate. ATP + D-Fructose 6-phosphate <=> ADP + D-Fructose 1,6-bisphosphate (R00756, EC 2.7.1.11). Catalysed by 6-phosphofructokinase 1: pfkA (EJP617_12690).
D-Fructose 1,6-bisphosphate => D-Fructose 6-phosphate. D-Fructose 1,6-bisphosphate + H2O <=> D-Fructose 6-phosphate + Orthophosphate (R00762, EC 3.1.3.11). Catalysed by fructose-1,6-bisphosphatase II: glpX (EJP617_12940); fructose-1,6-bisphosphatase I: fbp (EJP617_05730).
D-Fructose 1,6-bisphosphate <=> D-Glyceraldehyde 3-phosphate. D-Fructose 1,6-bisphosphate <=> Glycerone phosphate + D-Glyceraldehyde 3-phosphate (R01068, EC 4.1.2.13). Catalysed by fructose-bisphosphate aldolase, class II: fba (EJP617_17710).
D-Glyceraldehyde 3-phosphate <=> Glycerone phosphate (R01015, EC 5.3.1.1). Catalysed by triosephosphate isomerase (TIM): tpiA (EJP617_12880).
D-Fructose 1-phosphate <=> Glycerone phosphate + D-Glyceraldehyde (R02568, EC 4.1.2.13). Catalysed by fructose-bisphosphate aldolase, class II: fba.
D-Fructose 1-phosphate => D-Fructose 1,6-bisphosphate. ATP + D-Fructose 1-phosphate <=> ADP + D-Fructose 1,6-bisphosphate (R13203, EC 2.7.1.56). Catalysed by 1-phosphofructokinase: fruK (EJP617_33600).
D-Fructose => D-Fructose 1-phosphate. Protein N(pi)-phospho-L-histidine + D-Fructose <=> Protein histidine + D-Fructose 1-phosphate (R03232, EC 2.7.1.202). Catalysed by fructose PTS system EIIBC or EIIC component: fruA (EJP617_33590).
2-(alpha-D-Mannosyl)-3-phosphoglycerate => 2-O-(alpha-D-Mannosyl)-D-glycerate. 2-(alpha-D-Mannosyl)-3-phosphoglycerate + H2O <=> 2-O-(alpha-D-Mannosyl)-D-glycerate + Orthophosphate (R05790, EC 3.1.3.70). Catalysed by mannosyl-3-phosphoglycerate phosphatase: yedP (EJP617_25960).
Fructan => D-Fructose. Fructan(n+1) + H2O <=> D-Fructose + Fructan(n) (R00879, EC 3.2.1.80). Catalysed by fructan beta-fructosidase: EJP617_29410.
D-Sorbitol => Sorbitol 6-phosphate. Protein N(pi)-phospho-L-histidine + D-Sorbitol <=> Protein histidine + Sorbitol 6-phosphate (R05820, EC 2.7.1.198). Catalysed by glucitol/sorbitol PTS system EIIA component: srlB (EJP617_05220); glucitol/sorbitol PTS system EIIB component: srlE (EJP617_05230); glucitol/sorbitol PTS system EIIC component: srlA (EJP617_05240).
Sorbitol 6-phosphate <=> D-Fructose 6-phosphate. Sorbitol 6-phosphate + NAD+ <=> D-Fructose 6-phosphate + NADH + H+ (R07133, EC 1.1.1.140). Catalysed by sorbitol-6-phosphate 2-dehydrogenase: srlD (EJP617_05210).
D-Mannitol 1-phosphate <=> D-Fructose 6-phosphate. D-Mannitol 1-phosphate + NAD+ <=> D-Fructose 6-phosphate + NADH + H+ (R00758, EC 1.1.1.17). Catalysed by mannitol-1-phosphate 5-dehydrogenase: mtlD (EJP617_11080).
Mannitol <=> D-Fructose. Mannitol + NAD+ <=> D-Fructose + NADH + H+ (R00868, EC 1.1.1.11). Catalysed by D-arabinitol 4-dehydrogenase: dalD (EJP617_10990).
D-Mannitol 1-phosphate <=> Mannitol. D-Mannitol 1-phosphate + H2O <=> Mannitol + Orthophosphate (R02167, EC 3.1.3.22). Catalysed by mannitol-1-/sugar-/sorbitol-6-phosphatase: EJP617_34400; mannitol-1-/sugar-/sorbitol-6-/2-deoxyglucose-6-phosphatase: yniC (EJP617_27830).
Mannitol => D-Mannitol 1-phosphate. Protein N(pi)-phospho-L-histidine + Mannitol <=> Protein histidine + D-Mannitol 1-phosphate (R02704, EC 2.7.1.197). Catalysed by mannitol PTS system EIICBA or EIICB component: mtlA (EJP617_11070).
